2,4,5-trichlorophenoxyacetate degradation in Enterococcus faecalis
Subsystem of KB1 (AGStecher/OMM12-Resource), a genome-scale metabolic model of Enterococcus faecalis. It holds 3 reactions and 2 genes.

reaction | equation | compartment | EC | gene rule | PMID
rxn02141_c0: 3-oxoadipate:NAD+ oxidoreductase | H+ + NADH + Maleylacetate => NAD + 3-Oxoadipate | cytosol | 1.3.1.32 | QQR11082_1 or QQR12626_1 | -
rxn02142_c0: 3-oxoadipate:NADP+ oxidoreductase | H+ + NADPH + Maleylacetate => NADP + 3-Oxoadipate | cytosol | 1.3.1.32 | QQR11082_1 or QQR12626_1 | -
rxn16086_c0: maleylacetate reductase | H+ + NADH + 5-Methylmaleylacetate => NAD + 2-Methyl-3-oxoadipate | cytosol | 1.3.1.32 | QQR11082_1 or QQR12626_1 | -